Vitamin B6 metabolism in an organism or community that the file does not name
Subsystem of SRR9219897.asm1 (Gibbons-Lab/2021_microbiome_course_data), a genome-scale metabolic model of an organism or community that the file does not name. It holds 4 reactions and 1 gene.
The model file names no subsystems; reactions are grouped by the subsystem or pathway that their identifiers have in BiGG, VMH, KEGG or MetaCyc, so a group may be only a fragment of its pathway.

1. P52O
   2-Oxoglutarate + Pyridoxamine 5'-phosphate => D-Glutamate + Pyridoxal 5'-phosphate  (cytosol)

2. Pyridoxamine-pyruvic transaminase
   Pyridoxamine + Pyruvate <=> L-Alanine + Pyridoxal  (cytosol)

3. Pyridoxine:NADP+ 4-oxidoreductase, EC 1.1.1.65
   H+ + NADPH + Pyridoxal => NADP+ + Pyridoxine  (cytosol)
   Genes: k141_767_24

4. Pyridoxine oxidase, EC 1.1.3.12, 1.4.3.5
   O2 + Pyridoxine => Hydrogen peroxide + Pyridoxal  (cytosol)